Sulfur metabolism in Mycobacterium abscessus M115
Subsystem of AGORA2 Mycobacterium abscessus M115, a genome-scale metabolic model of Mycobacterium abscessus M115, version 2.01. It holds 9 reactions and 21 genes.
Reactions are grouped by the subsystem they have in other AGORA2 strains.

1. Adenosine phosphosulfate reductase (Menaquinol), EC 1.8.4.8
   Menaquinol 8 + Phosphoadenosine phosphosulfate → 2 H+ + Menaquinone 8 + adenosine 3,5-bismonophosphate(4-) + Sulfite  (cytoplasm)
   Genes: 1162287.3.3195_12.peg

2. AMP,sulfite:(FAD) oxidoreductase, EC 1.8.99.2
   AMP + FAD + 2 H+ + Sulfite ⇌ 5-adenylyl sulfate(2-) + FADH2  (cytoplasm)
   Genes: UUM_RS0112595 and UUM_RS0112615

3. Sulfite reductase (ferredoxin), EC 1.8.7.1
   3 Oxidized ferredoxin + 3 H2O + Hydrogen sulfide ⇌ 3 Reduced ferredoxin + 2 H+ + Sulfite  (cytoplasm)
   Genes: UUM_RS0116035

4. sulfite reductase (NADPH2), EC 1.8.1.2
   5 H+ + 3 NADPH + Sulfite → 3 H2O + Hydrogen sulfide + 3 NADP+  (cytoplasm)
   Genes: 1162287.3.3194_16.peg or 1162287.3.4312_15.peg or 1162287.3.4318_15.peg

5. Sulfate adenyltransferase, EC 2.7.7.4
   ATP + GTP + H2O + sulfate → 5-adenylyl sulfate(2-) + GDP + phosphate + Diphosphate  (cytoplasm)
   Genes: (UUM_RS0102375 or UUM_RS0116620 or UUM_RS0116045) and (UUM_RS0116050 or UUM_RS0102370 or UUM_RS0116625)

6. Taurine dioxygenase, EC 1.14.11.17
   2-Oxoglutarate + O2 + Taurine → Aminoacetaldehyde + CO2 + H+ + Sulfite + Succinate  (cytoplasm)
   Genes: UUM_RS0119950 or UUM_RS0102235

7. FMN-dependent monooxygenase taurine
   Reduced FMN + O2 + Taurine → Aminoacetaldehyde + FMN + H2O + H+ + Sulfite  (cytoplasm)
   Genes: UUM_RS0117920

8. AMP,sulfite:thioredoxin-disulfide oxidoreductase(adenosine-5-phosphosulfate-forming), EC 1.8.4.10
   H2O + Phosphoadenosine phosphosulfate + Reduced thioredoxin → AMP + 2 H+ + phosphate + Sulfite + Oxidized thioredoxin  (cytoplasm)
   Genes: UUM_RS0116040 and UUM_RS0116040

9. Thioredoxin reductase (EC 1.8.1.9)
   H+ + NADPH + Oxidized thioredoxin ⇌ NADP+ + Reduced thioredoxin  (cytoplasm)
   Genes: UUM_RS0108205 or UUM_RS0108200 or UUM_RS0106055 or UUM_RS0106050

Genes: UUM_RS0112595, UUM_RS0112615, 1162287.3.3195_12.peg, UUM_RS0116035, UUM_RS0116040, UUM_RS0102375, UUM_RS0116620, UUM_RS0116045, UUM_RS0116050, UUM_RS0102370, UUM_RS0116625, 1162287.3.3194_16.peg, 1162287.3.4312_15.peg, 1162287.3.4318_15.peg, UUM_RS0119950, UUM_RS0102235, UUM_RS0117920, UUM_RS0108205, UUM_RS0108200, UUM_RS0106055, UUM_RS0106050